Carnitine shuttle (mitochondrial) in Homo sapiens
Subsystem of blankName (QuantitativeBiology/ai-hackathon-humangem), a genome-scale metabolic model of Homo sapiens. It holds 112 reactions and 8 genes.

reaction | equation | compartment | EC | gene rule | PMID
MAR00161 | CoA + O-butanoylcarnitine <-> butyryl-CoA + L-carnitine | mitochondria | 2.3.1.7 | CRAT or CPT2 | 12133002, 4475632, 5810070
MAR00160 | L-carnitine [cytosol] + O-butanoylcarnitine [mitochondria] <-> L-carnitine [mitochondria] + O-butanoylcarnitine [cytosol] | several | - | SLC25A20 | 14598172, 18406340, 6361812, 8132483, 1735445, 1988962, 2351134, 2355017, 7892212
MAR00162 | L-carnitine [mitochondria] + L-octanoylcarnitine [cytosol] <-> L-carnitine [cytosol] + L-octanoylcarnitine [mitochondria] | several | - | SLC25A20 | 14598172, 18406340, 6361812, 8132483, 1735445, 1988962, 2351134, 2355017, 7892212
MAR02596 | L-carnitine [cytosol] + O-propanoylcarnitine [mitochondria] <-> L-carnitine [mitochondria] + O-propanoylcarnitine [cytosol] | several | - | SLC25A20 or SLC25A29 | 14598172, 18406340, 6361812, 8132483, 1735445, 1988962, 2351134, 2355017, 7892212
MAR00163: Octanoyl-CoA:L-carnitine O-octanoyltransferase | CoA + L-octanoylcarnitine <-> L-carnitine + octanoyl-CoA | mitochondria | 2.3.1.137 | CROT | 1735445, 1988962, 2355017, 6361812, 7892212
MAR02592 | L-carnitine [mitochondria] + O-acetylcarnitine [cytosol] -> L-carnitine [cytosol] + O-acetylcarnitine [mitochondria] | several | - | SLC25A20 or SLC25A29 | 14598172, 18406340, 6361812, 8132483, 1735445, 1988962, 2351134, 2355017, 7892212
MAR02603 | dodecanoylcarnitine [mitochondria] + L-carnitine [cytosol] <-> dodecanoylcarnitine [cytosol] + L-carnitine [mitochondria] | several | - | SLC22A9 or SLC22A1 or SLC25A20 or SLC25A29 or SLC22A4 | -
MAR02593: Acetyl-CoA:carnitine O-acetyltransferase | CoA + O-acetylcarnitine <-> acetyl-CoA + L-carnitine | mitochondria | 2.3.1.7 | CRAT or CPT2 | 14598172, 2351134, 6361812, 8132483
MAR02598 | CoA + O-propanoylcarnitine <-> L-carnitine + propanoyl-CoA | mitochondria | 2.3.1.7 | CRAT or CPT2 | 12133002, 4475632, 5810070
MAR02600 | L-carnitine [mitochondria] + malonyl-carnitine [cytosol] -> L-carnitine [cytosol] + malonyl-carnitine [mitochondria] | several | - | SLC22A9 or SLC22A1 or SLC25A20 or SLC25A29 or SLC22A4 | 14598172, 18406340, 6361812, 8132483, 1735445, 1988962, 2351134, 2355017, 7892212
MAR02606 | L-carnitine [cytosol] + tridecanoylcarnitine [mitochondria] <-> L-carnitine [mitochondria] + tridecanoylcarnitine [cytosol] | several | - | SLC22A9 or SLC22A1 or SLC25A20 or SLC25A29 or SLC22A4 | -
MAR02601: palmitoyl-CoA:L-carnitine O-palmitoyltransferase | CoA + malonyl-carnitine <-> L-carnitine + malonyl-CoA | mitochondria | 2.3.1.7 | CRAT or CPT2 | 1735445, 1988962, 2355017, 6361812, 7892212
MAR02604 | CoA + dodecanoylcarnitine <-> lauroyl-CoA + L-carnitine | mitochondria | 2.3.1.7 | CRAT or CPT2 | -
MAR02607 | CoA + tridecanoylcarnitine <-> L-carnitine + tridecanoyl-CoA | mitochondria | 2.3.1.7 | CRAT or CPT2 | -
MAR02609 | L-carnitine [cytosol] + tetradecanoylcarnitine [mitochondria] <-> L-carnitine [mitochondria] + tetradecanoylcarnitine [cytosol] | several | - | SLC22A9 or SLC22A1 or SLC25A20 or SLC25A29 or SLC22A4 | -
MAR02610 | CoA + tetradecanoylcarnitine <-> L-carnitine + myristoyl-CoA | mitochondria | 2.3.1.7 | CRAT or CPT2 | -
MAR02612 | L-carnitine [cytosol] + tetradecenoylcarnitine(5) [mitochondria] <-> L-carnitine [mitochondria] + tetradecenoylcarnitine(5) [cytosol] | several | - | SLC22A9 or SLC22A1 or SLC25A20 or SLC25A29 or SLC22A4 | -
MAR02613 | (9E)-tetradecenoyl-CoA + L-carnitine <-> CoA + tetradecenoylcarnitine(5) | mitochondria | 2.3.1.7 | CRAT or CPT2 | -
MAR02616 | L-carnitine [cytosol] + tetradecenoylcarnitine(7) [mitochondria] <-> L-carnitine [mitochondria] + tetradecenoylcarnitine(7) [cytosol] | several | - | SLC22A9 or SLC22A1 or SLC25A20 or SLC25A29 or SLC22A4 | -
MAR02618 | (7Z)-tetradecenoyl-CoA + L-carnitine <-> CoA + tetradecenoylcarnitine(7) | mitochondria | 2.3.1.7 | CRAT or CPT2 | -
MAR02621 | L-carnitine [cytosol] + tetradecenoylcarnitine(9) [mitochondria] <-> L-carnitine [mitochondria] + tetradecenoylcarnitine(9) [cytosol] | several | - | SLC22A9 or SLC22A1 or SLC25A20 or SLC25A29 or SLC22A4 | -
MAR02622 | 5-tetradecenoyl-CoA + L-carnitine <-> CoA + tetradecenoylcarnitine(9) | mitochondria | 2.3.1.7 | CRAT or CPT2 | -
MAR02624 | L-carnitine [cytosol] + pentadecanoylcarnitine [mitochondria] <-> L-carnitine [mitochondria] + pentadecanoylcarnitine [cytosol] | several | - | SLC22A9 or SLC22A1 or SLC25A20 or SLC25A29 or SLC22A4 | -
MAR02625 | CoA + pentadecanoylcarnitine <-> L-carnitine + pentadecanoyl-CoA | mitochondria | 2.3.1.7 | CRAT or CPT2 | -
MAR02629 | L-carnitine [cytosol] + L-palmitoylcarnitine [mitochondria] <-> L-carnitine [mitochondria] + L-palmitoylcarnitine [cytosol] | several | - | SLC22A9 or SLC22A1 or SLC25A20 or SLC25A29 or SLC22A4 | 14598172, 18406340, 6361812, 8132483, 1735445, 1988962, 2351134, 2355017, 7892212, 9399886
MAR02630: palmitoyl-CoA:L-carnitine O-palmitoyltransferase | CoA + L-palmitoylcarnitine <-> L-carnitine + palmitoyl-CoA | mitochondria | 2.3.1.7 | CRAT or CPT2 | 1735445, 1988962, 2355017, 6361812, 7892212, 7711730
MAR02634 | hexadecenoylcarnitine(9) [mitochondria] + L-carnitine [cytosol] <-> hexadecenoylcarnitine(9) [cytosol] + L-carnitine [mitochondria] | several | - | SLC22A9 or SLC22A1 or SLC25A20 or SLC25A29 or SLC22A4 | -
MAR02635 | 7-hexadecenoyl-CoA + L-carnitine <-> CoA + hexadecenoylcarnitine(9) | mitochondria | 2.3.1.7 | CRAT or CPT2 | -
MAR02638 | L-carnitine [cytosol] + palmitoleoyl-carnitine [mitochondria] <-> L-carnitine [mitochondria] + palmitoleoyl-carnitine [cytosol] | several | - | SLC22A9 or SLC22A1 or SLC25A20 or SLC25A29 or SLC22A4 | 14598172, 18406340, 6361812, 8132483, 1735445, 1988962, 2351134, 2355017, 7892212
MAR02640: palmitoyl-CoA:L-carnitine O-palmitoyltransferase | CoA + palmitoleoyl-carnitine <-> L-carnitine + palmitoleoyl-CoA | mitochondria | 2.3.1.7 | CRAT or CPT2 | 1735445, 1988962, 2355017, 6361812, 7892212
MAR02644 | heptadecanoylcarnitine [mitochondria] + L-carnitine [cytosol] <-> heptadecanoylcarnitine [cytosol] + L-carnitine [mitochondria] | several | - | SLC22A9 or SLC22A1 or SLC25A20 or SLC25A29 or SLC22A4 | -
MAR02646 | CoA + heptadecanoylcarnitine <-> heptadecanoyl-CoA + L-carnitine | mitochondria | 2.3.1.7 | CRAT or CPT2 | -
MAR02649 | heptadecenoylcarnitine(7) [mitochondria] + L-carnitine [cytosol] <-> heptadecenoylcarnitine(7) [cytosol] + L-carnitine [mitochondria] | several | - | SLC22A9 or SLC22A1 or SLC25A20 or SLC25A29 or SLC22A4 | -
MAR02650 | (10Z)-heptadecenoyl-CoA + L-carnitine <-> CoA + heptadecenoylcarnitine(7) | mitochondria | 2.3.1.7 | CRAT or CPT2 | -
MAR02652 | heptadecenoylcarnitine(8) [mitochondria] + L-carnitine [cytosol] <-> heptadecenoylcarnitine(8) [cytosol] + L-carnitine [mitochondria] | several | - | SLC22A9 or SLC22A1 or SLC25A20 or SLC25A29 or SLC22A4 | -
MAR02653 | 9-heptadecenoyl-CoA + L-carnitine <-> CoA + heptadecenoylcarnitine(8) | mitochondria | 2.3.1.7 | CRAT or CPT2 | -
MAR02655 | L-carnitine [cytosol] + stearoylcarnitine [mitochondria] <-> L-carnitine [mitochondria] + stearoylcarnitine [cytosol] | several | - | SLC22A9 or SLC22A1 or SLC25A20 or SLC25A29 or SLC22A4 | -
MAR02656 | CoA + stearoylcarnitine <-> L-carnitine + stearoyl-CoA | mitochondria | 2.3.1.7 | CRAT or CPT2 | -
MAR02658 | L-carnitine [cytosol] + octadecenoylcarnitine(5) [mitochondria] <-> L-carnitine [mitochondria] + octadecenoylcarnitine(5) [cytosol] | several | - | SLC22A9 or SLC22A1 or SLC25A20 or SLC25A29 or SLC22A4 | -
MAR02659 | (13Z)-octadecenoyl-CoA + L-carnitine <-> CoA + octadecenoylcarnitine(5) | mitochondria | 2.3.1.7 | CRAT or CPT2 | -
MAR02661 | L-carnitine [cytosol] + octadecenoylcarnitine(7) [mitochondria] <-> L-carnitine [mitochondria] + octadecenoylcarnitine(7) [cytosol] | several | - | SLC22A9 or SLC22A1 or SLC25A20 or SLC25A29 or SLC22A4 | -
MAR02662 | CoA + octadecenoylcarnitine(7) <-> cis-vaccenoyl-CoA + L-carnitine | mitochondria | 2.3.1.7 | CRAT or CPT2 | -
MAR02664 | L-carnitine [cytosol] + L-oleoylcarnitine [mitochondria] <-> L-carnitine [mitochondria] + L-oleoylcarnitine [cytosol] | several | - | SLC22A9 or SLC22A1 or SLC25A20 or SLC25A29 or SLC22A4 | 14598172, 18406340, 6361812, 8132483, 1735445, 1988962, 2351134, 2355017, 7892212
MAR02665 | CoA + L-oleoylcarnitine <-> L-carnitine + oleoyl-CoA | mitochondria | 2.3.1.7 | CRAT or CPT2 | 1735445, 1988962, 2355017, 6361812, 7892212
MAR02667 | (9E)-octadecenoylcarnitine [cytosol] + L-carnitine [mitochondria] <-> (9E)-octadecenoylcarnitine [mitochondria] + L-carnitine [cytosol] | several | - | SLC22A9 or SLC22A1 or SLC25A20 or SLC25A29 or SLC22A4 | -
MAR02668 | (9E)-octadecenoyl-CoA + L-carnitine <-> (9E)-octadecenoylcarnitine + CoA | mitochondria | 2.3.1.7 | CRAT or CPT2 | -
MAR02670 | L-carnitine [cytosol] + octadecenoylcarnitine(11) [mitochondria] <-> L-carnitine [mitochondria] + octadecenoylcarnitine(11) [cytosol] | several | - | SLC22A9 or SLC22A1 or SLC25A20 or SLC25A29 or SLC22A4 | -
MAR02671 | (7Z)-octadecenoyl-CoA + L-carnitine <-> CoA + octadecenoylcarnitine(11) | mitochondria | 2.3.1.7 | CRAT or CPT2 | -
MAR02673 | (6Z,9Z)-octadecadienoylcarnitine [cytosol] + L-carnitine [mitochondria] <-> (6Z,9Z)-octadecadienoylcarnitine [mitochondria] + L-carnitine [cytosol] | several | - | SLC22A9 or SLC22A1 or SLC25A20 or SLC25A29 or SLC22A4 | -
MAR02674 | (6Z,9Z)-octadecadienoyl-CoA + L-carnitine <-> (6Z,9Z)-octadecadienoylcarnitine + CoA | mitochondria | 2.3.1.7 | CRAT or CPT2 | -
MAR02676 | L-carnitine [cytosol] + nonadecanoylcarnitine [mitochondria] <-> L-carnitine [mitochondria] + nonadecanoylcarnitine [cytosol] | several | - | SLC22A9 or SLC22A1 or SLC25A20 or SLC25A29 or SLC22A4 | -
MAR02677 | CoA + nonadecanoylcarnitine <-> L-carnitine + nonadecanoyl-CoA | mitochondria | 2.3.1.7 | CRAT or CPT2 | -
MAR02679 | eicosanoylcarnitine [mitochondria] + L-carnitine [cytosol] <-> eicosanoylcarnitine [cytosol] + L-carnitine [mitochondria] | several | - | SLC22A9 or SLC22A1 or SLC25A20 or SLC25A29 or SLC22A4 | -
MAR02680 | CoA + eicosanoylcarnitine <-> eicosanoyl-CoA + L-carnitine | mitochondria | 2.3.1.7 | CRAT or CPT2 | -
MAR02682 | eicosenoylcarnitine(7) [mitochondria] + L-carnitine [cytosol] <-> eicosenoylcarnitine(7) [cytosol] + L-carnitine [mitochondria] | several | - | SLC22A9 or SLC22A1 or SLC25A20 or SLC25A29 or SLC22A4 | -
MAR02683 | (13Z)-eicosenoyl-CoA + L-carnitine <-> CoA + eicosenoylcarnitine(7) | mitochondria | 2.3.1.7 | CRAT or CPT2 | -
MAR02685 | eicosenoylcarnitine(9) [mitochondria] + L-carnitine [cytosol] <-> eicosenoylcarnitine(9) [cytosol] + L-carnitine [mitochondria] | several | - | SLC22A9 or SLC22A1 or SLC25A20 or SLC25A29 or SLC22A4 | -
MAR02686 | (11Z)-eicosenoyl-CoA + L-carnitine <-> CoA + eicosenoylcarnitine(9) | mitochondria | 2.3.1.7 | CRAT or CPT2 | -
MAR02688 | eicosenoylcarnitine(11) [mitochondria] + L-carnitine [cytosol] <-> eicosenoylcarnitine(11) [cytosol] + L-carnitine [mitochondria] | several | - | SLC22A9 or SLC22A1 or SLC25A20 or SLC25A29 or SLC22A4 | -
MAR02689 | 9-eicosenoyl-CoA + L-carnitine <-> CoA + eicosenoylcarnitine(11) | mitochondria | 2.3.1.7 | CRAT or CPT2 | -
MAR02691 | (8Z,11Z)-eicosadienoylcarnitine [cytosol] + L-carnitine [mitochondria] <-> (8Z,11Z)-eicosadienoylcarnitine [mitochondria] + L-carnitine [cytosol] | several | - | SLC22A9 or SLC22A1 or SLC25A20 or SLC25A29 or SLC22A4 | -
MAR02692 | (8Z,11Z)-eicosadienoyl-CoA + L-carnitine <-> (8Z,11Z)-eicosadienoylcarnitine + CoA | mitochondria | 2.3.1.7 | CRAT or CPT2 | -
MAR02695 | (5Z,8Z,11Z)-eicosatrienoylcarnitine [cytosol] + L-carnitine [mitochondria] <-> (5Z,8Z,11Z)-eicosatrienoylcarnitine [mitochondria] + L-carnitine [cytosol] | several | - | SLC22A9 or SLC22A1 or SLC25A20 or SLC25A29 or SLC22A4 | -
MAR02697 | (5Z,8Z,11Z)-eicosatrienoyl-CoA + L-carnitine <-> (5Z,8Z,11Z)-eicosatrienoylcarnitine + CoA | mitochondria | 2.3.1.7 | CRAT or CPT2 | -
MAR02700 | heneicosanoylcarnitine [mitochondria] + L-carnitine [cytosol] <-> heneicosanoylcarnitine [cytosol] + L-carnitine [mitochondria] | several | - | SLC22A9 or SLC22A1 or SLC25A20 or SLC25A29 or SLC22A4 | -
MAR02701 | CoA + heneicosanoylcarnitine <-> heneicosanoyl-CoA + L-carnitine | mitochondria | 2.3.1.7 | CRAT or CPT2 | -
MAR02703 | docosanoylcarnitine [mitochondria] + L-carnitine [cytosol] <-> docosanoylcarnitine [cytosol] + L-carnitine [mitochondria] | several | - | SLC22A9 or SLC22A1 or SLC25A20 or SLC25A29 or SLC22A4 | -
MAR02704 | CoA + docosanoylcarnitine <-> docosanoyl-CoA + L-carnitine | mitochondria | 2.3.1.7 | CRAT or CPT2 | -
MAR02706 | docosenoylcarnitine [mitochondria] + L-carnitine [cytosol] <-> docosenoylcarnitine [cytosol] + L-carnitine [mitochondria] | several | - | SLC22A9 or SLC22A1 or SLC25A20 or SLC25A29 or SLC22A4 | -
MAR02707 | (13Z)-docosenoyl-CoA + L-carnitine <-> CoA + docosenoylcarnitine | mitochondria | 2.3.1.7 | CRAT or CPT2 | -
MAR02709 | docosenoylcarnitine(11) [mitochondria] + L-carnitine [cytosol] <-> docosenoylcarnitine(11) [cytosol] + L-carnitine [mitochondria] | several | - | SLC22A9 or SLC22A1 or SLC25A20 or SLC25A29 or SLC22A4 | -
MAR02710 | (11Z)-docosenoyl-CoA + L-carnitine <-> CoA + docosenoylcarnitine(11) | mitochondria | 2.3.1.7 | CRAT or CPT2 | -
MAR02712 | L-carnitine [cytosol] + octadecatrienoylcarnitine [mitochondria] <-> L-carnitine [mitochondria] + octadecatrienoylcarnitine [cytosol] | several | - | SLC22A9 or SLC22A1 or SLC25A20 or SLC25A29 or SLC22A4 | -
MAR02713 | CoA + octadecatrienoylcarnitine <-> L-carnitine + linolenoyl-CoA | mitochondria | 2.3.1.7 | CRAT or CPT2 | -
MAR02715 | (6Z,9Z,12Z,15Z)-octadecatetraenoylcarnitine [cytosol] + L-carnitine [mitochondria] <-> (6Z,9Z,12Z,15Z)-octadecatetraenoylcarnitine [mitochondria] + L-carnitine [cytosol] | several | - | SLC22A9 or SLC22A1 or SLC25A20 or SLC25A29 or SLC22A4 | -
MAR02716 | (6Z,9Z,12Z,15Z)-octadecatetraenoyl-CoA + L-carnitine <-> (6Z,9Z,12Z,15Z)-octadecatetraenoylcarnitine + CoA | mitochondria | 2.3.1.7 | CRAT or CPT2 | -
MAR02718 | (8Z,11Z,14Z,17Z)-eicosatetraenoylcarnitine [cytosol] + L-carnitine [mitochondria] <-> (8Z,11Z,14Z,17Z)-eicosatetraenoylcarnitine [mitochondria] + L-carnitine [cytosol] | several | - | SLC22A9 or SLC22A1 or SLC25A20 or SLC25A29 or SLC22A4 | -
MAR02719 | (8Z,11Z,14Z,17Z)-eicosatetraenoyl-CoA + L-carnitine <-> (8Z,11Z,14Z,17Z)-eicosatetraenoylcarnitine + CoA | mitochondria | 2.3.1.7 | CRAT or CPT2 | -
MAR02722 | (5Z,8Z,11Z,14Z,17Z)-eicosapentaenoylcarnitine [cytosol] + L-carnitine [mitochondria] <-> (5Z,8Z,11Z,14Z,17Z)-eicosapentaenoylcarnitine [mitochondria] + L-carnitine [cytosol] | several | - | SLC22A9 or SLC22A1 or SLC25A20 or SLC25A29 or SLC22A4 | -
MAR02724 | (5Z,8Z,11Z,14Z,17Z)-eicosapentaenoyl-CoA + L-carnitine <-> (5Z,8Z,11Z,14Z,17Z)-eicosapentaenoylcarnitine + CoA | mitochondria | 2.3.1.7 | CRAT or CPT2 | -
MAR02727 | (7Z,10Z,13Z,16Z,19Z)-docosapentaenoylcarnitine [cytosol] + L-carnitine [mitochondria] <-> (7Z,10Z,13Z,16Z,19Z)-docosapentaenoylcarnitine [mitochondria] + L-carnitine [cytosol] | several | - | SLC22A9 or SLC22A1 or SLC25A20 or SLC25A29 or SLC22A4 | -
MAR02729 | (7Z,10Z,13Z,16Z,19Z)-docosapentaenoyl-CoA + L-carnitine <-> (7Z,10Z,13Z,16Z,19Z)-docosapentaenoylcarnitine + CoA | mitochondria | 2.3.1.7 | CRAT or CPT2 | -
MAR02731 | docosahexaenoylcarnitine [mitochondria] + L-carnitine [cytosol] <-> docosahexaenoylcarnitine [cytosol] + L-carnitine [mitochondria] | several | - | SLC22A9 or SLC22A1 or SLC25A20 or SLC25A29 or SLC22A4 | -
MAR02732 | (4Z,7Z,10Z,13Z,16Z,19Z)-docosahexaenoyl-CoA + L-carnitine <-> CoA + docosahexaenoylcarnitine | mitochondria | 2.3.1.7 | CRAT or CPT2 | -
MAR02734 | (11Z,14Z,17Z)-eicosatrienoylcarnitine [cytosol] + L-carnitine [mitochondria] <-> (11Z,14Z,17Z)-eicosatrienoylcarnitine [mitochondria] + L-carnitine [cytosol] | several | - | SLC22A9 or SLC22A1 or SLC25A20 or SLC25A29 or SLC22A4 | -
MAR02735 | (11Z,14Z,17Z)-eicosatrienoyl-CoA + L-carnitine <-> (11Z,14Z,17Z)-eicosatrienoylcarnitine + CoA | mitochondria | 2.3.1.7 | CRAT or CPT2 | -
MAR02737 | 13,16,19-docosatrienoylcarnitine [cytosol] + L-carnitine [mitochondria] <-> 13,16,19-docosatrienoylcarnitine [mitochondria] + L-carnitine [cytosol] | several | - | SLC22A9 or SLC22A1 or SLC25A20 or SLC25A29 or SLC22A4 | -
MAR02738 | 13,16,19-docosatrienoyl-CoA + L-carnitine <-> 13,16,19-docosatrienoylcarnitine + CoA | mitochondria | 2.3.1.7 | CRAT or CPT2 | -
MAR02740 | 10,13,16,19-docosatetraenoylcarnitine [cytosol] + L-carnitine [mitochondria] <-> 10,13,16,19-docosatetraenoylcarnitine [mitochondria] + L-carnitine [cytosol] | several | - | SLC22A9 or SLC22A1 or SLC25A20 or SLC25A29 or SLC22A4 | -
MAR02741 | 10,13,16,19-docosatetraenoyl-CoA + L-carnitine <-> 10,13,16,19-docosatetraenoylcarnitine + CoA | mitochondria | 2.3.1.7 | CRAT or CPT2 | -
MAR02744 | L-carnitine [cytosol] + linoleic-carnitine [mitochondria] <-> L-carnitine [mitochondria] + linoleic-carnitine [cytosol] | several | - | SLC22A9 or SLC22A1 or SLC25A20 or SLC25A29 or SLC22A4 | -
MAR02748 | gamma-linolenoylcarnitine [mitochondria] + L-carnitine [cytosol] <-> gamma-linolenoylcarnitine [cytosol] + L-carnitine [mitochondria] | several | - | SLC22A9 or SLC22A1 or SLC25A20 or SLC25A29 or SLC22A4 | -
MAR02750 | CoA + gamma-linolenoylcarnitine <-> gamma-linolenoyl-CoA + L-carnitine | mitochondria | 2.3.1.7 | CRAT or CPT2 | -
MAR02753 | eicosatrienoylcarnitine [mitochondria] + L-carnitine [cytosol] <-> eicosatrienoylcarnitine [cytosol] + L-carnitine [mitochondria] | several | - | SLC22A9 or SLC22A1 or SLC25A20 or SLC25A29 or SLC22A4 | -
MAR02754 | CoA + eicosatrienoylcarnitine <-> dihomo-gamma-linolenoyl-CoA + L-carnitine | mitochondria | 2.3.1.7 | CRAT or CPT2 | -
MAR02757 | arachidonyl-carnitine [mitochondria] + L-carnitine [cytosol] <-> arachidonyl-carnitine [cytosol] + L-carnitine [mitochondria] | several | - | SLC22A9 or SLC22A1 or SLC25A20 or SLC25A29 or SLC22A4 | -
MAR02758: palmitoyl-CoA:L-carnitine O-palmitoyltransferase | arachidonyl-carnitine + CoA <-> arachidonyl-CoA + L-carnitine | mitochondria | 2.3.1.7 | CRAT or CPT2 | -
MAR02760 | L-carnitine [cytosol] + ocosatetraenoylcarnitine [mitochondria] <-> L-carnitine [mitochondria] + ocosatetraenoylcarnitine [cytosol] | several | - | SLC22A9 or SLC22A1 or SLC25A20 or SLC25A29 or SLC22A4 | -
MAR02761 | (7Z,10Z,13Z,16Z)-docosatetraenoyl-CoA + L-carnitine <-> CoA + ocosatetraenoylcarnitine | mitochondria | 2.3.1.7 | CRAT or CPT2 | -
MAR02764 | (4Z,7Z,10Z,13Z,16Z)-docosapentaenoylcarnitine [cytosol] + L-carnitine [mitochondria] <-> (4Z,7Z,10Z,13Z,16Z)-docosapentaenoylcarnitine [mitochondria] + L-carnitine [cytosol] | several | - | SLC22A9 or SLC22A1 or SLC25A20 or SLC25A29 or SLC22A4 | -
MAR02766 | (4Z,7Z,10Z,13Z,16Z)-docosapentaenoyl-CoA + L-carnitine <-> (4Z,7Z,10Z,13Z,16Z)-docosapentaenoylcarnitine + CoA | mitochondria | 2.3.1.7 | CRAT or CPT2 | -
MAR02769 | eicosadienoylcarnitine [mitochondria] + L-carnitine [cytosol] <-> eicosadienoylcarnitine [cytosol] + L-carnitine [mitochondria] | several | - | SLC22A9 or SLC22A1 or SLC25A20 or SLC25A29 or SLC22A4 | -
MAR02770 | (11Z,14Z)-eicosadienoyl-CoA + L-carnitine <-> CoA + eicosadienoylcarnitine | mitochondria | 2.3.1.7 | CRAT or CPT2 | -
MAR02772 | (13Z,16Z)-docosadienoylcarnitine [cytosol] + L-carnitine [mitochondria] <-> (13Z,16Z)-docosadienoylcarnitine [mitochondria] + L-carnitine [cytosol] | several | - | SLC22A9 or SLC22A1 or SLC25A20 or SLC25A29 or SLC22A4 | -
MAR02773 | (13Z,16Z)-docosadienoyl-CoA + L-carnitine <-> (13Z,16Z)-docosadienoylcarnitine + CoA + H+ | mitochondria | 2.3.1.7 | CRAT or CPT2 | -
MAR02775 | 10,13,16-docosatrienoylcarnitine [cytosol] + L-carnitine [mitochondria] <-> 10,13,16-docosatrienoylcarnitine [mitochondria] + L-carnitine [cytosol] | several | - | SLC22A9 or SLC22A1 or SLC25A20 or SLC25A29 or SLC22A4 | -
MAR02776 | 10,13,16-docosatrienoyl-CoA + L-carnitine <-> 10,13,16-docosatrienoylcarnitine + CoA | mitochondria | 2.3.1.7 | CRAT or CPT2 | -
MAR03520 | 4,8-dimethylnonanoylcarnitine [cytosol] + L-carnitine [mitochondria] <-> 4,8-dimethylnonanoylcarnitine [mitochondria] + L-carnitine [cytosol] | several | - | - | -
MAR03519 | 4(R),8-dimethyl-nonanoyl-CoA + L-carnitine <-> 4,8-dimethylnonanoylcarnitine + CoA | mitochondria | - | - | -
MAR08418 | 2,6-dimethylheptanoyl-carnitine [cytosol] + L-carnitine [mitochondria] <-> 2,6-dimethylheptanoyl-carnitine [mitochondria] + L-carnitine [cytosol] | several | - | - | -
MAR08417 | 2(S),6-dimethyl-heptanoyl-CoA + L-carnitine <-> 2,6-dimethylheptanoyl-carnitine + CoA | mitochondria | - | - | -
MAR02745 | CoA + linoleic-carnitine -> L-carnitine + linoleoyl-CoA | mitochondria | 2.3.1.7 | CRAT or CPT2 | -

Genes: SLC25A20, CRAT, CPT2, CROT, SLC25A29, SLC22A9, SLC22A1, SLC22A4